# Metabolic pathways - Horticoccus luteus (part 6 of 6)
KEGG pathway ole01100
Organism: Horticoccus luteus (Prokaryotes > Bacteria > Verrucomicrobiota > Horticoccus)
The steps and any description are KEGG's general ones. This genome's genes are matched to them by orthology.

Further reactions:
- HCO3- <=> CO2. HCO3- + H+ <=> CO2 + H2O (R10092, EC 4.2.1.1). Catalysed by carbonic anhydrase: can (K0B96_11470).
- Starch <=> alpha-D-Glucose. Starch + H2O <=> D-Glucose + Starch (R01790, EC 3.2.1.3). Catalysed by glucoamylase: K0B96_16155.
- Maltose <=> D-Glucose. Amylose + n D-Glucose <=> n Maltose (R05196, EC 2.4.1.25). Catalysed by 4-alpha-glucanotransferase: malQ.
- Tetrahydrobiopterin <=> 4a-Hydroxytetrahydrobiopterin. L-Phenylalanine + Tetrahydrobiopterin + Oxygen <=> L-Tyrosine + 4a-Hydroxytetrahydrobiopterin (R07211, EC 1.14.16.1). Catalysed by phenylalanine-4-hydroxylase: K0B96_15955.
- 4a-Hydroxytetrahydrobiopterin <=> Dihydrobiopterin. 4a-Hydroxytetrahydrobiopterin <=> Dihydrobiopterin + H2O (R04734, EC 4.2.1.96). Catalysed by 4a-hydroxytetrahydrobiopterin dehydratase: K0B96_09545.
- Tetrahydrobiopterin <=> 7,8-Dihydrobiopterin. Tetrahydrobiopterin + NADP+ <=> 7,8-Dihydrobiopterin + NADPH + H+ (R11765, EC 1.5.1.3). Catalysed by dihydrofolate reductase: K0B96_03125.
- Naringenin 7-O-beta-D-glucoside <=> Naringin. Naringin + H2O <=> Naringenin 7-O-beta-D-glucoside + beta-L-Rhamnose (R13064, EC 3.2.1.40). Catalysed by alpha-L-rhamnosidase: K0B96_08770.
- Naringenin <=> Naringenin 7-O-beta-D-glucoside. Naringenin 7-O-beta-D-glucoside + H2O <=> Naringenin + beta-D-Glucose (R13081, EC 3.2.1.21). Catalysed by beta-glucosidase: K0B96_09835, K0B96_10405; beta-glucosidase: K0B96_14955.
- (S)-4-Hydroxymandelonitrile <=> Dhurrin. Dhurrin + H2O <=> (S)-4-Hydroxymandelonitrile + beta-D-Glucose (R10035, EC 3.2.1.21). Catalysed by beta-glucosidase: K0B96_09835, K0B96_10405; beta-glucosidase: K0B96_14955.
- Galactosylceramide <=> GM4. Galactosylceramide + N-Acetylneuraminate <=> GM4 + H2O (R04018, EC 3.2.1.18). Catalysed by sialidase-1: K0B96_01805.
- L-Ribulose 5-phosphate <=> L-Ribulose. ATP + L-Ribulose <=> ADP + L-Ribulose 5-phosphate (R02439, EC 2.7.1.16). Catalysed by L-ribulokinase: K0B96_01760.
- Molybdoenzyme molybdenum cofactor <=> Guanylyl molybdenum cofactor. Molybdoenzyme molybdenum cofactor + GTP <=> Guanylyl molybdenum cofactor + Diphosphate (R11581, EC 2.7.7.77). Catalysed by molybdenum cofactor guanylyltransferase: K0B96_13515.
- Ureidoacrylate <=> Aminoacrylate. Ureidoacrylate + H2O <=> Aminoacrylate + Carbamate (R09980, EC 3.5.1.110). Catalysed by ureidoacrylate peracid hydrolase: K0B96_12645.
- 5-Oxoproline <=> L-Glutamate. ATP + 5-Oxoproline + 2 H2O <=> ADP + Orthophosphate + L-Glutamate (R00251, EC 3.5.2.9). Catalysed by 5-oxoprolinase (ATP-hydrolysing) subunit A: K0B96_05960.
- Propanoate <=> Propanoyl-CoA. ATP + Propanoate + CoA <=> AMP + Diphosphate + Propanoyl-CoA (R00925, EC 6.2.1.1). Catalysed by acetyl-CoA synthetase: acs.
- D-Tagatose 6-phosphate <=> D-Tagatose 1,6-bisphosphate. D-Tagatose 6-phosphate + ATP <=> D-Tagatose 1,6-bisphosphate + ADP (R03236, EC 2.7.1.11). Catalysed by ATP-dependent phosphofructokinase / diphosphate-dependent phosphofructokinase: K0B96_00080, K0B96_09880.
- myo-Inositol 4-phosphate <=> myo-Inositol. myo-Inositol 4-phosphate + H2O <=> myo-Inositol + Orthophosphate (R01186, EC 3.1.3.25). Catalysed by myo-inositol-1(or 4)-monophosphatase: K0B96_08300.
- Agmatine <=> N-Carbamoylputrescine. Agmatine + H2O <=> N-Carbamoylputrescine + Ammonia (R01416, EC 3.5.3.12). Catalysed by agmatine deiminase: K0B96_05535.
- N-Carbamoylputrescine <=> Putrescine. N-Carbamoylputrescine + H2O <=> Putrescine + CO2 + Ammonia (R01152, EC 3.5.1.53). Catalysed by N-carbamoylputrescine amidase: K0B96_05530.
- 4-Aminobutyraldehyde <=> 4-Aminobutanoate. 4-Aminobutyraldehyde + NADP+ + H2O <=> 4-Aminobutanoate + NADPH + H+ (R01986, EC 1.2.1.3). Catalysed by aldehyde dehydrogenase (NAD+): K0B96_02660.
- 4-Aminobutyraldehyde <=> 4-Aminobutanoate. 4-Aminobutyraldehyde + NAD+ + H2O <=> 4-Aminobutanoate + NADH + H+ (R02549, EC 1.2.1.3). Catalysed by aldehyde dehydrogenase (NAD+): K0B96_02660.
- Creatinine <=> Creatine. Creatinine + H2O <=> Creatine (R01884, EC 3.5.2.10). Catalysed by creatinine amidohydrolase: K0B96_11900.
- L-Glutamate 5-semialdehyde <=> L-Glutamate. L-Glutamate 5-semialdehyde + NAD+ + H2O <=> L-Glutamate + NADH + H+ (R00245, EC 1.2.1.88). Catalysed by RHH-type transcriptional regulator, proline utilization regulon repressor / proline dehydrogenase / delta 1-pyrroline-5-carboxylate dehydrogenase: K0B96_02180.
- 3'-Phosphoadenylyl sulfate <=> Adenylyl sulfate. 3'-Phosphoadenylyl sulfate + H2O <=> Adenylyl sulfate + Orthophosphate (R00508, EC 3.1.3.7). Catalysed by bifunctional oligoribonuclease and PAP phosphatase NrnA: K0B96_07125.
- D-Galactose <=> D-Tagatose (R13545, EC 5.3.1.4). Catalysed by L-arabinose isomerase: araA, K0B96_04635.
- Arabinan <=> L-Arabinose. Arabinan + H2O <=> Arabinan + L-Arabinose (R01762, EC 3.2.1.55). Catalysed by alpha-L-arabinofuranosidase: K0B96_01210, K0B96_10410.
- Lactose <=> alpha-D-Glucose + D-Galactose. Lactose + H2O <=> alpha-D-Glucose + D-Galactose (R01678, EC 3.2.1.23). Catalysed by beta-galactosidase: K0B96_10525.
- Raffinose <=> Sucrose. Raffinose + H2O <=> D-Galactose + Sucrose (R01103, EC 3.2.1.22). Catalysed by alpha-galactosidase: K0B96_05695; alpha-galactosidase: K0B96_01225, K0B96_14815.
- Melibiose <=> D-Glucose. Melibiose + H2O <=> D-Galactose + D-Glucose (R01101, EC 3.2.1.22). Catalysed by alpha-galactosidase: K0B96_05695; alpha-galactosidase: K0B96_01225, K0B96_14815.
- D-Gal alpha 1->6D-Gal alpha 1->6D-Glucose <=> D-Galactose. D-Gal alpha 1->6D-Gal alpha 1->6D-Glucose + H2O <=> D-Galactose + Melibiose (R05549, EC 3.2.1.22). Catalysed by alpha-galactosidase: K0B96_05695; alpha-galactosidase: K0B96_01225, K0B96_14815.
- Raffinose <=> Stachyose. Stachyose + H2O <=> Raffinose + D-Galactose (R03634, EC 3.2.1.22). Catalysed by alpha-galactosidase: K0B96_05695; alpha-galactosidase: K0B96_01225, K0B96_14815.
- sn-Glycerol 3-phosphate <=> Glycerone phosphate. sn-Glycerol 3-phosphate + NAD+ <=> Glycerone phosphate + NADH + H+ (R00842, EC 1.1.1.94). Catalysed by glycerol-3-phosphate dehydrogenase (NAD(P)+): K0B96_01380.
- sn-Glycerol 3-phosphate <=> Glycerone phosphate. sn-Glycerol 3-phosphate + NADP+ <=> Glycerone phosphate + NADPH + H+ (R00844, EC 1.1.1.94). Catalysed by glycerol-3-phosphate dehydrogenase (NAD(P)+): K0B96_01380.
- sn-Glycerol 3-phosphate <=> Glycerol. ATP + Glycerol <=> ADP + sn-Glycerol 3-phosphate (R00847, EC 2.7.1.30). Catalysed by glycerol kinase: glpK (K0B96_02440).
- sn-Glycerol 3-phosphate <=> 1-Acyl-sn-glycerol 3-phosphate. Acyl phosphate + sn-Glycerol 3-phosphate <=> 1-Acyl-sn-glycerol 3-phosphate + Orthophosphate (R12241, EC 2.3.1.275). Catalysed by acyl phosphate:glycerol-3-phosphate acyltransferase: plsY (K0B96_08030).
- N-Acetyl-D-glucosamine 6-phosphate <=> D-Glucosamine 6-phosphate. N-Acetyl-D-glucosamine 6-phosphate + H2O <=> D-Glucosamine 6-phosphate + Acetate (R02059, EC 3.5.1.25). Catalysed by N-acetylglucosamine-6-phosphate deacetylase: K0B96_16365.
- Lactosylceramide <=> Globotriaosylceramide. H2O + Globotriaosylceramide <=> D-Galactose + Lactosylceramide (R05961, EC 3.2.1.22). Catalysed by alpha-galactosidase: K0B96_05695; alpha-galactosidase: K0B96_01225, K0B96_14815.
- Globotriaosylceramide <=> Globoside. H2O + Globoside <=> N-Acetyl-D-galactosamine + Globotriaosylceramide (R05963, EC 3.2.1.52). Catalysed by hexosaminidase: K0B96_04980.
- GM3 <=> GM2. GM2 + H2O <=> GM3 + N-Acetyl-D-galactosamine (R06004, EC 3.2.1.52). Catalysed by hexosaminidase: K0B96_04980.
- 4-(4-Deoxy-alpha-D-gluc-4-enuronosyl)-D-galacturonate <=> 5-Dehydro-4-deoxy-D-glucuronate. 4-(4-Deoxy-alpha-D-gluc-4-enuronosyl)-D-galacturonate <=> 2 5-Dehydro-4-deoxy-D-glucuronate (R04382, EC 4.2.2.6). Catalysed by oligogalacturonide lyase: K0B96_02625, K0B96_10425.
- 5-Dehydro-4-deoxy-D-glucuronate <=> (4S)-4,6-Dihydroxy-2,5-dioxohexanoate (R04383, EC 5.3.1.17). Catalysed by 4-deoxy-L-threo-5-hexosulose-uronate ketol-isomerase: kduI (K0B96_14725).
- Digalacturonate <=> 4-Deoxy-L-threo-hex-4-enopyranuronate. Digalacturonate <=> 4-Deoxy-L-threo-hex-4-enopyranuronate + D-Galacturonate (R13198, EC 4.2.2.6). Catalysed by oligogalacturonide lyase: K0B96_02625, K0B96_10425.
- CDP-diacylglycerol <=> Phosphatidylglycerophosphate. CDP-diacylglycerol + sn-Glycerol 3-phosphate <=> CMP + Phosphatidylglycerophosphate (R01801, EC 2.7.8.5). Catalysed by CDP-diacylglycerol---glycerol-3-phosphate 3-phosphatidyltransferase: pgsA (K0B96_09675).
- Phosphatidylglycerophosphate <=> Phosphatidylglycerol. Phosphatidylglycerophosphate + H2O <=> Phosphatidylglycerol + Orthophosphate (R02029, EC 3.1.3.27). Catalysed by phosphatidylglycerophosphatase A: K0B96_09670.
- Cardiolipin <=> Phosphatidylglycerol. 2 Phosphatidylglycerol <=> Cardiolipin + Glycerol (R07390, EC 2.7.8.-). Catalysed by cardiolipin synthase A/B: cls (K0B96_06700), K0B96_14195.
- D-Glucose 6-phosphate <=> D-Glucose. ATP + D-Glucose <=> ADP + D-Glucose 6-phosphate (R00299, EC 2.7.1.2). Catalysed by glucokinase: K0B96_03340.
- D-Glucose 6-phosphate <=> D-Fructose 6-phosphate (R00771, EC 5.3.1.9). Catalysed by glucose-6-phosphate isomerase: K0B96_08070.
- Lactosylceramide <=> Glucosylceramide. Lactosylceramide + H2O <=> Glucosylceramide + D-Galactose (R03355, EC 3.2.1.23). Catalysed by beta-galactosidase: K0B96_10525.
- Lactosylceramide sulfate <=> Gangliotriaosylceramide-II3 sulfate. Gangliotriaosylceramide-II3 sulfate + H2O <=> Lactosylceramide sulfate + N-Acetyl-D-galactosamine (R12963, EC 3.2.1.52). Catalysed by hexosaminidase: K0B96_04980.
- Glutathione <=> Cys-Gly. Glutathione + H2O <=> Cys-Gly + L-Glutamate (R00494, EC 3.4.19.13). Catalysed by gamma-glutamyltranspeptidase / glutathione hydrolase: K0B96_07455, ggt (K0B96_11935), K0B96_14605.
- Glutathione <=> (5-L-Glutamyl)-L-amino acid. Glutathione + L-Amino acid <=> Cys-Gly + (5-L-Glutamyl)-L-amino acid (R01262, EC 2.3.2.2). Catalysed by gamma-glutamyltranspeptidase / glutathione hydrolase: K0B96_07455, ggt, K0B96_14605.
- R-S-Glutathione <=> R-S-Cysteinylglycine. R-S-Glutathione + H2O <=> R-S-Cysteinylglycine + L-Glutamate (R03916, EC 2.3.2.2). Catalysed by gamma-glutamyltranspeptidase / glutathione hydrolase: K0B96_07455, ggt, K0B96_14605.
- L-Fuculose 1-phosphate <=> Glycerone phosphate. L-Fuculose 1-phosphate <=> Glycerone phosphate + (S)-Lactaldehyde (R02262, EC 4.1.2.17). Catalysed by L-fuculose-phosphate aldolase: K0B96_08800.
- 4-Hydroxy-2-oxoglutarate <=> Glyoxylate. 4-Hydroxy-2-oxoglutarate <=> Pyruvate + Glyoxylate (R00470, EC 4.1.3.42). Catalysed by 2-dehydro-3-deoxyphosphogluconate aldolase / (4S)-4-hydroxy-2-oxoglutarate aldolase: eda.
- L-Asparagine <=> L-Aspartate. L-Asparagine + H2O <=> L-Aspartate + Ammonia (R00485, EC 3.5.1.1). Catalysed by L-asparaginase: K0B96_00115.
- L-Asparagine <=> L-Aspartate. ATP + L-Aspartate + L-Glutamine + H2O <=> AMP + Diphosphate + L-Asparagine + L-Glutamate (R00578, EC 6.3.5.4). Catalysed by asparagine synthase (glutamine-hydrolysing): asnB (K0B96_07820).
- ITP <=> IMP. ITP + H2O <=> IMP + Diphosphate (R00720, EC 3.6.1.66). Catalysed by XTP/dITP diphosphohydrolase: rdgB.
- ITP <=> IDP. ATP + IDP <=> ADP + ITP (R00722, EC 2.7.4.6). Catalysed by nucleoside-diphosphate kinase: ndk.
- Ethanol <=> Acetaldehyde. Ethanol + NADP+ <=> Acetaldehyde + NADPH + H+ (R00746, EC 1.1.1.2). Catalysed by alcohol dehydrogenase (NADP+): K0B96_13930.
- Dolichyl phosphate D-mannose <=> GDP-mannose + Dolichyl phosphate. GDP-mannose + Dolichyl phosphate <=> GDP + Dolichyl phosphate D-mannose (R01009, EC 2.4.1.83). Catalysed by dolichol-phosphate mannosyltransferase: K0B96_04540.
- D-Ribose <=> D-Ribose 5-phosphate. ATP + D-Ribose <=> ADP + D-Ribose 5-phosphate (R01051, EC 2.7.1.15). Catalysed by ribokinase: rbsK (K0B96_16355).
- O-Acetyl-L-homoserine <=> L-Homocysteine. O-Acetyl-L-homoserine + Hydrogen sulfide <=> L-Homocysteine + Acetate (R01287, EC 2.5.1.49). Catalysed by O-acetylhomoserine (thiol)-lyase: K0B96_01400, K0B96_15305.
- Acyl-[acyl-carrier protein] <=> trans-2,3-Dehydroacyl-[acyl-carrier protein]. Acyl-[acyl-carrier protein] + NADP+ <=> trans-2,3-Dehydroacyl-[acyl-carrier protein] + NADPH + H+ (R01404, EC 1.3.1.10). Catalysed by enoyl-[acyl-carrier protein] reductase I: K0B96_08405.
- D-Xylose <=> D-Xylulose (R01432, EC 5.3.1.5). Catalysed by xylose isomerase: xylA.
- D-Xylono-1,4-lactone <=> D-Xylonate. D-Xylono-1,4-lactone + H2O <=> D-Xylonate (R02428, EC 3.1.1.68). Catalysed by D-xylono/L-arabinono-1,4-lactonase: K0B96_00825.
- Deoxycytidine <=> dCMP. dCMP + H2O <=> Deoxycytidine + Orthophosphate (R01664, EC 3.1.3.5). Catalysed by 5'/3'-nucleotidase: surE.
- Pyridoxal <=> Pyridoxine. Pyridoxine + NADP+ <=> Pyridoxal + NADPH + H+ (R01708, EC 1.1.1.65). Catalysed by pyridoxine 4-dehydrogenase: K0B96_00300.
- Pyridoxal <=> Pyridoxamine. Pyridoxamine + H2O + Oxygen <=> Pyridoxal + Ammonia + Hydrogen peroxide (R01710, EC 1.4.3.5). Catalysed by pyridoxamine 5'-phosphate oxidase: pdxH.
- Pyridoxal <=> Pyridoxine. Pyridoxine + Oxygen <=> Pyridoxal + Hydrogen peroxide (R01711, EC 1.4.3.5). Catalysed by pyridoxamine 5'-phosphate oxidase: pdxH.
- (R)-S-Lactoylglutathione <=> (R)-Lactate. (R)-S-Lactoylglutathione + H2O <=> Glutathione + (R)-Lactate (R01736, EC 3.1.2.6). Catalysed by hydroxyacylglutathione hydrolase: K0B96_07200, K0B96_10280, K0B96_13705.
- O-Acetyl-L-homoserine <=> L-Homoserine. Acetyl-CoA + L-Homoserine <=> CoA + O-Acetyl-L-homoserine (R01776, EC 2.3.1.31). Catalysed by homoserine O-acetyltransferase/O-succinyltransferase: K0B96_01100.
- O-Acetyl-L-homoserine <=> L-Homocysteine. O-Acetyl-L-homoserine + Thiosulfate + Thioredoxin + H+ <=> L-Homocysteine + Sulfite + Thioredoxin disulfide + Acetate (R02026). Catalysed by cystathionine gamma-synthase: K0B96_02290, K0B96_15390; O-acetylhomoserine (thiol)-lyase: K0B96_01400, K0B96_15305.
- Imidazole-4-acetaldehyde <=> Imidazole-4-acetate. Imidazole-4-acetaldehyde + NAD+ + H2O <=> Imidazole-4-acetate + NADH + H+ (R04065, EC 1.2.1.3). Catalysed by aldehyde dehydrogenase (NAD+): K0B96_02660.
- (S)-Lactaldehyde <=> Methylglyoxal. (S)-Lactaldehyde + NADP+ <=> Methylglyoxal + NADPH + H+ (R02260, EC 1.1.1.283). Catalysed by methylglyoxal/glyoxal reductase: K0B96_04720.
- Nicotinamide-beta-riboside <=> Nicotinamide. Nicotinamide-beta-riboside + Orthophosphate <=> Nicotinamide + alpha-D-Ribose 1-phosphate (R02294, EC 2.4.2.1). Catalysed by purine-nucleoside phosphorylase: K0B96_05225.
- Nicotinamide-beta-riboside <=> Nicotinamide D-ribonucleotide. Nicotinamide D-ribonucleotide + H2O <=> Nicotinamide-beta-riboside + Orthophosphate (R02323, EC 3.1.3.5). Catalysed by 5'/3'-nucleotidase: surE.
- Nicotinamide D-ribonucleotide <=> NAD+. ATP + Nicotinamide D-ribonucleotide <=> Diphosphate + NAD+ (R00137, EC 2.7.7.18). Catalysed by nicotinate-nucleotide adenylyltransferase: nadD.
- Nicotinamide D-ribonucleotide <=> Nicotinate D-ribonucleotide. Nicotinamide D-ribonucleotide + H2O <=> Nicotinate D-ribonucleotide + Ammonia (R02322, EC 3.5.1.42). Catalysed by nicotinamide-nucleotide amidase: K0B96_15380.
- L-Rhamnose <=> L-Rhamnulose (R02437, EC 5.3.1.14). Catalysed by L-rhamnose isomerase / sugar isomerase: K0B96_04600.
- L-Rhamnulose <=> L-Rhamnulose 1-phosphate. ATP + L-Rhamnulose <=> ADP + L-Rhamnulose 1-phosphate (R03014, EC 2.7.1.5). Catalysed by rhamnulokinase: K0B96_04305.
- Deoxycytidine <=> Deoxyuridine. Deoxycytidine + H2O <=> Deoxyuridine + Ammonia (R02485, EC 3.5.4.5). Catalysed by cytidine deaminase: K0B96_08000.
- Deoxyuridine <=> dUMP. ATP + Deoxyuridine <=> ADP + dUMP (R02099, EC 2.7.1.21). Catalysed by thymidine kinase: K0B96_06335.
- Deoxyuridine <=> dUMP. dUMP + H2O <=> Deoxyuridine + Orthophosphate (R02102, EC 3.1.3.5). Catalysed by 5'/3'-nucleotidase: surE.
- Deoxyuridine <=> Uracil. Deoxyuridine + Orthophosphate <=> Uracil + 2-Deoxy-D-ribose 1-phosphate (R02484, EC 2.4.2.2, 2.4.2.1). Catalysed by pyrimidine-nucleoside phosphorylase: K0B96_05310, K0B96_12925; purine-nucleoside phosphorylase: K0B96_05225.
- (R)-S-Lactoylglutathione <=> Methylglyoxal. (R)-S-Lactoylglutathione <=> Glutathione + Methylglyoxal (R02530, EC 4.4.1.5). Catalysed by lactoylglutathione lyase: K0B96_01885, K0B96_15370.
- beta-D-Fructose 6-phosphate <=> alpha-D-Glucose 6-phosphate. alpha-D-Glucose 6-phosphate <=> beta-D-Fructose 6-phosphate (R02740, EC 5.3.1.9). Catalysed by glucose-6-phosphate isomerase: K0B96_08070.
- 2-Deoxy-D-ribose 5-phosphate <=> D-Glyceraldehyde 3-phosphate. 2-Deoxy-D-ribose 5-phosphate <=> D-Glyceraldehyde 3-phosphate + Acetaldehyde (R01066, EC 4.1.2.4). Catalysed by deoxyribose-phosphate aldolase: deoC (K0B96_02650).
- 2-Deoxy-D-ribose 5-phosphate <=> Deoxyribose. 2-Deoxy-D-ribose 5-phosphate + ADP <=> Deoxyribose + ATP (R02750, EC 2.7.1.15). Catalysed by ribokinase: rbsK.
- 3-Oxoacyl-[acyl-carrier protein] <=> (3R)-3-Hydroxyacyl-[acyl-carrier protein]. (3R)-3-Hydroxyacyl-[acyl-carrier protein] + NADP+ <=> 3-Oxoacyl-[acyl-carrier protein] + NADPH + H+ (R02767, EC 1.1.1.100). Catalysed by 3-oxoacyl-[acyl-carrier protein] reductase: fabG, K0B96_07580.
- (3R)-3-Hydroxyacyl-[acyl-carrier protein] <=> trans-2,3-Dehydroacyl-[acyl-carrier protein]. (3R)-3-Hydroxyacyl-[acyl-carrier protein] <=> trans-2,3-Dehydroacyl-[acyl-carrier protein] + H2O (R10208, EC 4.2.1.59). Catalysed by 3-hydroxyacyl-[acyl-carrier-protein] dehydratase: K0B96_04815, K0B96_08410; UDP-3-O-[3-hydroxymyristoyl] N-acetylglucosamine deacetylase / 3-hydroxyacyl-[acyl-carrier-protein] dehydratase: K0B96_12370.
- UDP-N-acetylmuramoyl-L-alanine <=> UDP-N-acetylmuramoyl-L-alanyl-D-glutamate. ATP + UDP-N-acetylmuramoyl-L-alanine + D-Glutamate <=> ADP + Orthophosphate + UDP-N-acetylmuramoyl-L-alanyl-D-glutamate (R02783, EC 6.3.2.9). Catalysed by UDP-N-acetylmuramoylalanine--D-glutamate ligase: murD (K0B96_12280).
- UDP-N-acetylmuramoyl-L-alanyl-gamma-D-glutamyl-L-lysine <=> UDPMurNAc(oyl-L-Ala-D-gamma-Glu-L-Lys-D-Ala-D-Ala). ATP + UDP-N-acetylmuramoyl-L-alanyl-gamma-D-glutamyl-L-lysine + D-Alanyl-D-alanine <=> ADP + Orthophosphate + UDPMurNAc(oyl-L-Ala-D-gamma-Glu-L-Lys-D-Ala-D-Ala) (R04573, EC 6.3.2.10). Catalysed by UDP-N-acetylmuramoyl-tripeptide--D-alanyl-D-alanine ligase: K0B96_12290.
- UDPMurNAc(oyl-L-Ala-D-gamma-Glu-L-Lys-D-Ala-D-Ala) <=> MurAc(oyl-L-Ala-D-gamma-Glu-L-Lys-D-Ala-D-Ala)-diphospho-undecaprenol. UDPMurNAc(oyl-L-Ala-D-gamma-Glu-L-Lys-D-Ala-D-Ala) + di-trans,poly-cis-Undecaprenyl phosphate <=> UMP + MurAc(oyl-L-Ala-D-gamma-Glu-L-Lys-D-Ala-D-Ala)-diphospho-undecaprenol (R05629, EC 2.7.8.13). Catalysed by phospho-N-acetylmuramoyl-pentapeptide-transferase: mraY.
- MurAc(oyl-L-Ala-D-gamma-Glu-L-Lys-D-Ala-D-Ala)-diphospho-undecaprenol <=> Undecaprenyl-diphospho-N-acetylmuramoyl-(N-acetylglucosamine)-L-alanyl-gamma-D-glutamyl-L-lysyl-D-alanyl-D-alanine. MurAc(oyl-L-Ala-D-gamma-Glu-L-Lys-D-Ala-D-Ala)-diphospho-undecaprenol + UDP-N-acetyl-alpha-D-glucosamine <=> Undecaprenyl-diphospho-N-acetylmuramoyl-(N-acetylglucosamine)-L-alanyl-gamma-D-glutamyl-L-lysyl-D-alanyl-D-alanine + UDP (R05662, EC 2.4.1.227). Catalysed by UDP-N-acetylglucosamine--N-acetylmuramyl-(pentapeptide) pyrophosphoryl-undecaprenol N-acetylglucosamine transferase: K0B96_12265.
- XTP <=> Xanthosine 5'-phosphate. XTP + H2O <=> Xanthosine 5'-phosphate + Diphosphate (R02720, EC 3.6.1.66). Catalysed by XTP/dITP diphosphohydrolase: rdgB.
- Pantetheine <=> Pantetheine 4'-phosphate. ATP + Pantetheine <=> ADP + Pantetheine 4'-phosphate (R02971, EC 2.7.1.33). Catalysed by type III pantothenate kinase: K0B96_13865.
- UDP-N-acetylmuramoyl-L-alanine <=> UDP-N-acetylmuramate. ATP + UDP-N-acetylmuramate + L-Alanine <=> ADP + Orthophosphate + UDP-N-acetylmuramoyl-L-alanine (R03193, EC 6.3.2.8). Catalysed by UDP-N-acetylmuramate--alanine ligase: murB (K0B96_12260).
- O-Acetyl-L-homoserine <=> L-Cystathionine. O-Acetyl-L-homoserine + L-Cysteine <=> L-Cystathionine + Acetate (R03217, EC 2.5.1.48). Catalysed by cystathionine gamma-synthase: K0B96_02290, K0B96_15390.
- 4-Trimethylammoniobutanal <=> 4-Trimethylammoniobutanoate. 4-Trimethylammoniobutanal + NAD+ + H2O <=> 4-Trimethylammoniobutanoate + NADH + H+ (R03283, EC 1.2.1.3). Catalysed by aldehyde dehydrogenase (NAD+): K0B96_02660.
- 2',3'-Cyclic AMP <=> 3'-AMP. 2',3'-Cyclic AMP + H2O <=> 3'-AMP (R03537, EC 3.1.4.16). Catalysed by 2',3'-cyclic-nucleotide 2'-phosphodiesterase: K0B96_11480.
- 3'-AMP <=> Adenosine. 3'-AMP + H2O <=> Adenosine + Orthophosphate (R01562, EC 3.1.3.6). Catalysed by 5'/3'-nucleotidase: surE.
- 2',3'-Cyclic UMP <=> 3'-UMP. 2',3'-Cyclic UMP + H2O <=> 3'-UMP (R03538, EC 3.1.4.16). Catalysed by 2',3'-cyclic-nucleotide 2'-phosphodiesterase: K0B96_11480.
- 3'-UMP <=> Uridine. 3'-UMP + H2O <=> Uridine + Orthophosphate (R01877, EC 3.1.3.6). Catalysed by 5'/3'-nucleotidase: surE.
- Carbamate <=> Carbamoyl phosphate. ATP + Carbamate <=> ADP + Carbamoyl phosphate (R01395, EC 6.3.5.5). Catalysed by carbamoyl-phosphate synthase large subunit: K0B96_09215, carB; carbamoyl-phosphate synthase small subunit: carA.
- D-Allose 6-phosphate <=> D-Allulose 6-phosphate (R09030, EC 5.3.1.6). Catalysed by ribose 5-phosphate isomerase B: rpiB.
- L-Selenocysteine <=> L-Alanine + Hydrogen selenide. L-Selenocysteine + Reduced acceptor <=> Hydrogen selenide + L-Alanine + Acceptor (R03599, EC 4.4.1.16). Catalysed by cysteine desulfurase / selenocysteine lyase: K0B96_01180, K0B96_14085.
- Glutaminyl-tRNA <=> L-Glutamine. ATP + L-Glutamine + tRNA(Gln) <=> AMP + Diphosphate + Glutaminyl-tRNA (R03652, EC 6.1.1.18). Catalysed by glutaminyl-tRNA synthetase: glnS (K0B96_07300).
- Glutaminyl-tRNA <=> L-Glutamyl-tRNA(Gln). Glutaminyl-tRNA + L-Glutamate + Orthophosphate + ADP <=> L-Glutamyl-tRNA(Gln) + L-Glutamine + ATP + H2O (R03905, EC 6.3.5.7). Catalysed by aspartyl-tRNA(Asn)/glutamyl-tRNA(Gln) amidotransferase subunit A: K0B96_06150, gatA (K0B96_14535); aspartyl-tRNA(Asn)/glutamyl-tRNA(Gln) amidotransferase subunit B: gatB (K0B96_14530); aspartyl-tRNA(Asn)/glutamyl-tRNA(Gln) amidotransferase subunit C: gatC (K0B96_14540).
- 2',3'-Cyclic CMP <=> 3'-CMP. 2',3'-Cyclic CMP + H2O <=> 3'-CMP (R03929, EC 3.1.4.16). Catalysed by 2',3'-cyclic-nucleotide 2'-phosphodiesterase: K0B96_11480.
- 3'-CMP <=> Cytidine. 3'-CMP + H2O <=> Cytidine + Orthophosphate (R02370, EC 3.1.3.6). Catalysed by 5'/3'-nucleotidase: surE.
- 3-Hydroxyisovaleryl-CoA <=> 3-Methylcrotonyl-CoA. 3-Hydroxyisovaleryl-CoA <=> 3-Methylcrotonyl-CoA + H2O (R04137, EC 4.2.1.17). Catalysed by 3-hydroxyacyl-CoA dehydrogenase / enoyl-CoA hydratase / 3-hydroxybutyryl-CoA epimerase: K0B96_02910.
- Globoside <=> alpha-D-Galactosyl-(1->4)-beta-D-galactosyl-(1->4)-beta-D-glucosyl-(1<->1)-ceramide. alpha-D-Galactosyl-(1->4)-beta-D-galactosyl-(1->4)-beta-D-glucosyl-(1<->1)-ceramide + N-Acetyl-D-galactosamine <=> Globoside + H2O (R04184, EC 3.2.1.52). Catalysed by hexosaminidase: K0B96_04980.
- alpha-D-Galactosyl-(1->4)-beta-D-galactosyl-(1->4)-beta-D-glucosyl-(1<->1)-ceramide <=> Lactosylceramide. alpha-D-Galactosyl-(1->4)-beta-D-galactosyl-(1->4)-beta-D-glucosyl-(1<->1)-ceramide + H2O <=> D-Galactose + Lactosylceramide (R03618, EC 3.2.1.22). Catalysed by alpha-galactosidase: K0B96_05695; alpha-galactosidase: K0B96_01225, K0B96_14815.
- (2S,3S)-3-Hydroxy-2-methylbutanoyl-CoA <=> 2-Methylacetoacetyl-CoA. (2S,3S)-3-Hydroxy-2-methylbutanoyl-CoA + NAD+ <=> 2-Methylacetoacetyl-CoA + NADH + H+ (R04203, EC 1.1.1.35). Catalysed by 3-hydroxyacyl-CoA dehydrogenase / enoyl-CoA hydratase / 3-hydroxybutyryl-CoA epimerase: K0B96_02910.
- (2S,3S)-3-Hydroxy-2-methylbutanoyl-CoA <=> 2-Methylbut-2-enoyl-CoA. (2S,3S)-3-Hydroxy-2-methylbutanoyl-CoA <=> 2-Methylbut-2-enoyl-CoA + H2O (R04204, EC 4.2.1.17). Catalysed by 3-hydroxyacyl-CoA dehydrogenase / enoyl-CoA hydratase / 3-hydroxybutyryl-CoA epimerase: K0B96_02910.
- N-Acetyl-D-galactosaminyl-(N-acetylneuraminyl)-D-galactosyl-D-glucosylceramide <=> GM3. N-Acetyl-D-galactosaminyl-(N-acetylneuraminyl)-D-galactosyl-D-glucosylceramide + H2O <=> GM3 + N-Acetyl-D-galactosamine (R04586, EC 3.2.1.52). Catalysed by hexosaminidase: K0B96_04980.
- GM3 <=> Lactosylceramide. Lactosylceramide + N-Acetylneuraminate <=> GM3 + H2O (R03491, EC 3.2.1.18). Catalysed by sialidase-1: K0B96_01805.
- 5-Hydroxyindoleacetaldehyde <=> 5-Hydroxyindoleacetate. 5-Hydroxyindoleacetaldehyde + NAD+ + H2O <=> 5-Hydroxyindoleacetate + H+ + NADH (R04903, EC 1.2.1.3). Catalysed by aldehyde dehydrogenase (NAD+): K0B96_02660.
- L-Selenocysteine <=> L-Selenocystathionine. O-Phosphorylhomoserine + L-Selenocysteine <=> L-Selenocystathionine + Orthophosphate (R04944, EC 2.5.1.48). Catalysed by cystathionine gamma-synthase: K0B96_02290, K0B96_15390.
- L-Selenocystathionine <=> Selenohomocysteine. L-Selenocystathionine + H2O <=> Selenohomocysteine + Ammonia + Pyruvate (R04941, EC 4.4.1.13). Catalysed by cysteine-S-conjugate beta-lyase: K0B96_15165.
- Selenohomocysteine <=> L-Selenomethionine. Selenohomocysteine + 5-Methyltetrahydropteroyltri-L-glutamate <=> L-Selenomethionine + Tetrahydropteroyltri-L-glutamate (R09365, EC 2.1.1.13, 2.1.1.14). Catalysed by 5-methyltetrahydrofolate--homocysteine methyltransferase: metH; 5-methyltetrahydropteroyltriglutamate--homocysteine methyltransferase: K0B96_13470; methionine synthase / methylenetetrahydrofolate reductase (NADH): K0B96_08575.
- L-Selenomethionine <=> Methaneselenol. L-Selenomethionine + H2O <=> Methaneselenol + Ammonia + 2-Oxobutanoate (R04770, EC 4.4.1.11). Catalysed by methionine-gamma-lyase: K0B96_13575.
- L-Selenomethionine <=> Selenomethionyl-tRNA(Met). ATP + L-Selenomethionine + tRNA(Met) <=> AMP + Diphosphate + Selenomethionyl-tRNA(Met) (R04773, EC 6.1.1.10). Catalysed by methionyl-tRNA synthetase: metG (K0B96_10255).
- L-Selenocysteine <=> L-Selenocystathionine. O-Succinyl-L-homoserine + L-Selenocysteine <=> L-Selenocystathionine + Succinate (R04946, EC 2.5.1.48). Catalysed by cystathionine gamma-synthase: K0B96_02290, K0B96_15390.
- GA2 <=> Lactosylceramide. GA2 + H2O <=> Lactosylceramide + N-Acetyl-D-galactosamine (R03492, EC 3.2.1.52). Catalysed by hexosaminidase: K0B96_04980.
- 2',3'-Cyclic GMP <=> Guanosine 3'-phosphate. 2',3'-Cyclic GMP + H2O <=> Guanosine 3'-phosphate (R05135, EC 3.1.4.16). Catalysed by 2',3'-cyclic-nucleotide 2'-phosphodiesterase: K0B96_11480.
- Guanosine 3'-phosphate <=> Guanosine. Guanosine 3'-phosphate + H2O <=> Guanosine + Orthophosphate (R02148, EC 3.1.3.6). Catalysed by 5'/3'-nucleotidase: surE.
- trans-3-Chloroacrylic acid <=> trans-3-Chloroallyl aldehyde. trans-3-Chloroallyl aldehyde + H2O <=> trans-3-Chloroacrylic acid + 2 H+ (R05237, EC 1.2.1.3). Catalysed by aldehyde dehydrogenase (NAD+): K0B96_02660.
- cis-3-Chloroacrylic acid <=> cis-3-Chloroallyl aldehyde. cis-3-Chloroallyl aldehyde + H2O <=> cis-3-Chloroacrylic acid + 2 H+ (R05238, EC 1.2.1.3). Catalysed by aldehyde dehydrogenase (NAD+): K0B96_02660.
- Chloroacetic acid <=> Chloroacetaldehyde. Chloroacetaldehyde + NAD+ + H2O <=> Chloroacetic acid + NADH + H+ (R05286, EC 1.2.1.3). Catalysed by aldehyde dehydrogenase (NAD+): K0B96_02660.
- L-Allothreonine <=> Glycine. L-Allothreonine <=> Glycine + Acetaldehyde (R06171, EC 4.1.2.48). Catalysed by threonine aldolase: K0B96_04790.
- 3-Fluoro-cis,cis-muconate <=> 4-Fluoromuconolactone (R08116, EC 5.5.1.1). Catalysed by muconate cycloisomerase: K0B96_00550.
- 1D-chiro-Inositol <=> 1-Keto-D-chiro-inositol. 1D-chiro-Inositol + NAD+ <=> 1-Keto-D-chiro-inositol + NADH + H+ (R09951, EC 1.1.1.369). Catalysed by myo-inositol 2-dehydrogenase / D-chiro-inositol 1-dehydrogenase: K0B96_06790.
- Linamarin <=> Acetone cyanohydrin. Linamarin + H2O <=> Acetone cyanohydrin + beta-D-Glucose (R10040, EC 3.2.1.21). Catalysed by beta-glucosidase: K0B96_09835, K0B96_10405; beta-glucosidase: K0B96_14955.
- (S)-2-Aminobutanoate <=> 2-Oxobutanoate. (S)-2-Aminobutanoate + 2-Oxoglutarate <=> 2-Oxobutanoate + L-Glutamate (R10991, EC 2.6.1.42). Catalysed by branched-chain amino acid aminotransferase: K0B96_07220, ilvE.
- Acyl-[acyl-carrier protein] <=> Acyl phosphate. Acyl-[acyl-carrier protein] + Orthophosphate <=> Acyl phosphate + Acyl-carrier protein (R12240, EC 2.3.1.274). Catalysed by phosphate acyltransferase: plsX (K0B96_06065).
- Daidzin <=> Daidzein. Daidzin + H2O <=> Daidzein + beta-D-Glucose (R13051, EC 3.2.1.21). Catalysed by beta-glucosidase: K0B96_09835, K0B96_10405; beta-glucosidase: K0B96_14955.
- Acyl-[acyl-carrier protein] + Malonyl-[acyl-carrier protein] <=> 3-Oxoacyl-[acyl-carrier protein] + CO2 + Acyl-carrier protein (R02768, EC 2.3.1.179, 2.3.1.41). Catalysed by 3-oxoacyl-[acyl-carrier-protein] synthase I: K0B96_03060, K0B96_03075, K0B96_04820; 3-oxoacyl-[acyl-carrier-protein] synthase II: fabF, K0B96_08435, K0B96_11070.

Other genes on the map:
- K0B96_04065: cbb3-type cytochrome c oxidase subunit I [K00404; EC 7.1.1.9]
- K0B96_15335: cbb3-type cytochrome c oxidase subunit I [K00404; EC 7.1.1.9]
- K0B96_04070: cbb3-type cytochrome c oxidase subunit II [K00405]
- K0B96_15330: cbb3-type cytochrome c oxidase subunit II [K00405]
- K0B96_13245: cytochrome b N-terminal domain-containing protein [K00412]
- K0B96_01340: acyl-CoA desaturase [K00507; EC 1.14.19.1]
- K0B96_17195: F0F1 ATP synthase subunit A [K02108]
- atpF (K0B96_17205): F0F1 ATP synthase subunit B [K02109]
- atpE (K0B96_17200): ATP synthase F0 subunit C [K02110]
- atpA (K0B96_17215): F0F1 ATP synthase subunit alpha [K02111; EC 7.1.2.2, 7.2.2.1]
- atpD (K0B96_17225): F0F1 ATP synthase subunit beta [K02112; EC 7.1.2.2, 7.2.2.1]
- K0B96_17210: F0F1 ATP synthase subunit delta [K02113]
- atpC (K0B96_17230): ATP synthase F1 subunit epsilon [K02114]
- atpG (K0B96_17220): ATP synthase F1 subunit gamma [K02115]
- ctaD (K0B96_05025): cytochrome c oxidase subunit I [K02274; EC 7.1.1.9]
- ctaD (K0B96_13265): cytochrome c oxidase subunit I [K02274, K15408; EC 7.1.1.9, 7.1.1.9]
- K0B96_16120: cbb3-type cytochrome c oxidase subunit I [K02274; EC 7.1.1.9]
- coxB (K0B96_05030): cytochrome c oxidase subunit II [K02275; EC 7.1.1.9]
- coxB (K0B96_13270): cytochrome c oxidase subunit II [K02275; EC 7.1.1.9]
- coxB (K0B96_16115): cytochrome c oxidase subunit II [K02275; EC 7.1.1.9]
- K0B96_16125: cytochrome c oxidase subunit 3 [K02276; EC 7.1.1.9]
- K0B96_05015: cytochrome C oxidase subunit IV family protein [K02277; EC 7.1.1.9]
- K0B96_16130: cytochrome C oxidase subunit IV family protein [K02277; EC 7.1.1.9]
- K0B96_05020: heme-copper oxidase subunit III [K02299]
- K0B96_14695: hypothetical protein [K02564; EC 3.5.99.6]
- K0B96_16370: glucosamine-6-phosphate deaminase [K02564; EC 3.5.99.6]
- nagB (K0B96_16485): glucosamine-6-phosphate deaminase [K02564; EC 3.5.99.6]
- nagB (K0B96_17260): glucosamine-6-phosphate deaminase [K02564; EC 3.5.99.6]
- K0B96_07270: hypothetical protein [K02843; EC 2.4.99.24]
- K0B96_10970: glycosyltransferase family 9 protein [K02849; EC 2.4.99.25]
- K0B96_12300: penicillin-binding protein 2 [K03587; EC 3.4.16.4]
- K0B96_12340: NAD(P)/FAD-dependent oxidoreductase [K03885; EC 1.6.5.9]
- K0B96_13250: ubiquinol-cytochrome c reductase iron-sulfur subunit [K03886; EC 7.1.1.8]
- K0B96_09135: peptidoglycan glycosyltransferase [K05515; EC 3.4.16.4]
- K0B96_06220: D-alanyl-D-alanine carboxypeptidase [K07258; EC 3.4.16.4]
- K0B96_11890: M15 family metallopeptidase [K07260; EC 3.4.17.14]
- K0B96_04355: hypothetical protein [K15066; EC 2.1.1.341]

Modules complete in this genome:
- Lysine biosynthesis, DAP dehydrogenase pathway, aspartate => lysine (M00526)
- Lysine biosynthesis, DAP aminotransferase pathway, aspartate => lysine (M00527)
- Valine/isoleucine biosynthesis, pyruvate => valine / 2-oxobutanoate => isoleucine (M00019)
- Cysteine biosynthesis, serine => cysteine (M00021)
- Tryptophan biosynthesis, chorismate => tryptophan (M00023)
- Tetrahydrofolate biosynthesis, GTP => THF (M00126)
- Ornithine biosynthesis, glutamate => ornithine (M00028)
- Pyrimidine degradation, uracil => beta-alanine, thymine => 3-aminoisobutanoate (M00046)
- De novo purine biosynthesis, PRPP + glutamine => IMP (M00048)
- Adenine ribonucleotide biosynthesis, IMP => ADP,ATP (M00049)
- Guanine ribonucleotide biosynthesis, IMP => GDP,GTP (M00050)
- Pyrimidine ribonucleotide biosynthesis, UMP => UDP/UTP,CDP/CTP (M00052)
- Deoxyribonucleotide biosynthesis, ADP/GDP/CDP/UDP => dATP/dGTP/dCTP/dUTP (M00053)
- beta-Oxidation, acyl-CoA synthesis (M00086)
- CMP-KDO biosynthesis, ribulose-5P => CMP-KDO (M00063)
- ADP-LDmanHep biosynthesis, sedoheptulose-7P => ADP-LDmanHep (M00064)
- Citrate cycle, first carbon oxidation, oxaloacetate => 2-oxoglutarate (M00010)
- Citrate cycle, second carbon oxidation, 2-oxoglutarate => oxaloacetate (M00011)
- Glycolysis, core module involving three-carbon compounds (M00002)
- Pentose phosphate pathway (Pentose phosphate cycle) (M00004)
- PRPP biosynthesis, ribose-5P => PRPP (M00005)
- Pentose phosphate pathway, oxidative phase, glucose-6P => ribulose-5P (M00006)
- Glycolysis (Embden-Meyerhof pathway), glucose => pyruvate (M00001)
- NAD biosynthesis, aspartate => quinolinate => NAD (M00115)
- Pentose phosphate pathway, non-oxidative phase, fructose-6P => ribose-5P (M00007)
- Citrate cycle (TCA cycle, Krebs cycle) (M00009)
- Proline biosynthesis, glutamate => proline (M00015)
- Methionine biosynthesis, aspartate => homoserine => methionine (M00017)
- Threonine biosynthesis, aspartate => homoserine => threonine (M00018)
- Coenzyme A biosynthesis, pantothenate => CoA (M00120)
- Heme biosynthesis, plants and bacteria, glutamate => heme (M00121)
- Cytochrome c oxidase, prokaryotes (M00155)
- Glycine cleavage system (M00621)
- Isoleucine biosynthesis, threonine => 2-oxobutanoate => isoleucine (M00570)
- F-type ATPase, prokaryotes and chloroplasts (M00157)
- Leucine biosynthesis, 2-oxoisovalerate => 2-oxoisocaproate (M00432)
- Fatty acid biosynthesis, initiation (M00082)
- Fatty acid biosynthesis, elongation (M00083)
- CAM (Crassulacean acid metabolism), dark (M00168)
- Pyruvate oxidation, pyruvate => acetyl-CoA (M00307)
- Phosphatidylethanolamine (PE) biosynthesis, PA => PS => PE (M00093)
- Arginine biosynthesis, ornithine => arginine (M00844)
- Glycogen degradation, glycogen => glucose-6P (M00855)
- Glycogen biosynthesis, glucose-1P => glycogen/starch (M00854)
- Lipoic acid biosynthesis, plants and bacteria, octanoyl-ACP => dihydrolipoyl-E2/H (M00881)
- Molybdenum cofactor biosynthesis, GTP => molybdenum cofactor (M00880)
- Proline degradation, proline => glutamate (M00970)
- UDP-GlcNAc biosynthesis, prokaryotes, Fru-6P => UDP-GlcNAc (M00909)
- GDP-L-Fuc biosynthesis, GDP-Man => GDP-L-Fuc (M01016)
- PreQ1 biosynthesis, GTP => 7-Aminomethyl-7-deazaguanine (M00988)
- UDP-GlcA/GalA biosynthesis, UDP-Glc => UDP-GlcA => UDP-GalA (M00999)
- Methylcitrate cycle (M00982)

Related pathways:
- Glycolysis / Gluconeogenesis; Citrate cycle (TCA cycle); Pentose phosphate pathway; Pentose and glucuronate interconversions; Fructose and mannose metabolism; Galactose metabolism; Ascorbate and aldarate metabolism; Fatty acid biosynthesis; Fatty acid degradation; Ubiquinone and other terpenoid-quinone biosynthesis; Oxidative phosphorylation; Arginine biosynthesis; Purine metabolism; Pyrimidine metabolism; Alanine, aspartate and glutamate metabolism; Glycine, serine and threonine metabolism; Monobactam biosynthesis; Cysteine and methionine metabolism; Valine, leucine and isoleucine degradation; Valine, leucine and isoleucine biosynthesis; Lysine biosynthesis; Lysine degradation; Penicillin and cephalosporin biosynthesis; Arginine and proline metabolism; Carbapenem biosynthesis; Histidine metabolism; Tyrosine metabolism; Phenylalanine metabolism; Benzoate degradation; Tryptophan metabolism; Phenylalanine, tyrosine and tryptophan biosynthesis; Novobiocin biosynthesis; beta-Alanine metabolism; Taurine and hypotaurine metabolism; Selenocompound metabolism; Cyanoamino acid metabolism; D-Amino acid metabolism; Glutathione metabolism; Starch and sucrose metabolism; Other glycan degradation; Amino sugar and nucleotide sugar metabolism; Streptomycin biosynthesis; Polyketide sugar unit biosynthesis; Acarbose and validamycin biosynthesis; Lipopolysaccharide biosynthesis; O-Antigen nucleotide sugar biosynthesis; Exopolysaccharide biosynthesis; Peptidoglycan biosynthesis; Teichoic acid biosynthesis; Glycerolipid metabolism; Inositol phosphate metabolism; Glycerophospholipid metabolism; Sphingolipid metabolism; Pyruvate metabolism; Toluene degradation; Chloroalkane and chloroalkene degradation; Aminobenzoate degradation; Glyoxylate and dicarboxylate metabolism; Propanoate metabolism; Butanoate metabolism; C5-Branched dibasic acid metabolism; One carbon pool by folate; Methane metabolism; Carbon fixation by Calvin cycle; Other carbon fixation pathways; Thiamine metabolism; Riboflavin metabolism; Vitamin B6 metabolism; Nicotinate and nicotinamide metabolism; Pantothenate and CoA biosynthesis; Biotin metabolism; Lipoic acid metabolism; Folate biosynthesis; Porphyrin metabolism; Terpenoid backbone biosynthesis; Pinene, camphor and geraniol degradation; Nitrogen metabolism; Sulfur metabolism; Caprolactam degradation; Degradation of flavonoids; Biosynthesis of various plant secondary metabolites; Biosynthesis of unsaturated fatty acids
